Organism: Homo sapiens
Category: Metabolite Pathway / Metabolic

Description:
A triglyceride (TG, triacylglycerol, TAG, or triacylglyceride) is an ester derived from glycerol and three fatty acids. Triglycerides are the main constituents of body fat in humans and other animals, as well as vegetable fat. They are also present in the blood to enable the bidirectional transference of adipose fat and blood glucose from the liver, and are a major component of human skin oils. (Wikipedia) De novo biosynthesis of triglycerides is also known as the phosphatidic acid pathway, and it is mainly associated with the liver and adipose tissue. All membrane-localized enzymes are coloured dark green in the image. First, dihydroxyacetone phosphate (or glycerone phosphate) from glycolysis is used by the cytosolic enzyme glycerol-3-phosphate dehydrogenase [NAD(+)] to synthesize sn-glycerol 3-phosphate. Second, the mitochondrial outer membrane enzyme glycerol-3-phosphate acyltransferase esterifies an acyl-group to the sn-1 position of sn-glycerol 3-phosphate to form 1-acyl-sn-glycerol 3-phosphate (lysophosphatidic acid or LPA). The next three steps are localized to the endoplasmic reticulum membrane. The enzyme 1-acyl-sn-glycerol-3-phosphate acyltransferase converts LPA into phosphatidic acid (1,2-diacyl-sn-glycerol 3-phosphate) by esterifying an acyl-group to the sn-2 position of the glycerol backbone. Next, magnesium-dependent phosphatidate phosphatase catalyzes the conversion of phosphatidic acid into diacylglycerol. Last, the enzyme diacylglycerol O-acyltransferase synthesizes triacylglycerol from diacylglycerol and a fatty acyl-CoA.

Proteins:
Glycerol-3-phosphate acyltransferase 1, mitochondrial (GPAM, Q9HCL2); Glycerol-3-phosphate dehydrogenase [NAD(+)], cytoplasmic (GPD1, P21695); 1-acyl-sn-glycerol-3-phosphate acyltransferase alpha (AGPAT1, Q99943); Diacylglycerol O-acyltransferase 1 (DGAT1, O75907); Phosphatidate phosphatase LPIN1 (LPIN1, Q14693)

Metabolites:
Clupanodonoyl-CoA; Coenzyme A; DG(18:2(9Z,12Z)/14:1(9Z)/0:0); Dihydroxyacetone phosphate; Glycerol 3-phosphate; Hydrogen Ion; LPA(18:2(9Z,12Z)/0:0); Linoleoyl-CoA; Myristoleoyl-CoA; NAD; NADH; PA(18:2(9Z,12Z)/14:1(9Z)); Phosphate; TG(18:2(9Z,12Z)/14:1(9Z)/22:5(7Z,10Z,13Z,16Z,19Z)); Water

Reactions and transport:
1. NADH + Dihydroxyacetone phosphate + Hydrogen Ion => NAD + Glycerol 3-phosphate; catalyst: Glycerol-3-phosphate dehydrogenase [NAD(+)], cytoplasmic (GPD1)
2. Linoleoyl-CoA + Glycerol 3-phosphate => Coenzyme A + LPA(18:2(9Z,12Z)/0:0); catalyst: Glycerol-3-phosphate acyltransferase 1, mitochondrial (GPAM)
3. LPA(18:2(9Z,12Z)/0:0) + Myristoleoyl-CoA => Coenzyme A + PA(18:2(9Z,12Z)/14:1(9Z)); catalyst: 1-acyl-sn-glycerol-3-phosphate acyltransferase alpha (AGPAT1)
4. PA(18:2(9Z,12Z)/14:1(9Z)) + Water => DG(18:2(9Z,12Z)/14:1(9Z)/0:0) + Phosphate; catalyst: Phosphatidate phosphatase LPIN1 (LPIN1)
5. Clupanodonoyl-CoA + DG(18:2(9Z,12Z)/14:1(9Z)/0:0) => Coenzyme A + TG(18:2(9Z,12Z)/14:1(9Z)/22:5(7Z,10Z,13Z,16Z,19Z)); catalyst: Diacylglycerol O-acyltransferase 1 (DGAT1)

Linked pathways:
Glycolysis via Dihydroxyacetone phosphate

References:
PMID 18238778, PMID 21873652, PMID 16214399, PMID 8944226, PMID 24549054, PMID 7772607, PMID 14702039, PMID 17974005

Pathway: De Novo Triacylglycerol Biosynthesis TG(18:2(9Z,12Z)/14:1(9Z)/22:5(7Z,10Z,13Z,16Z,19Z)) (SMP0024212, PW025087)